A KEGG organism pathway
Organism: Rhizobium sp. 32-5/1 (Prokaryotes > Bacteria > Alphaproteobacteria > Rhizobium)
The steps and any description are KEGG's general ones. This genome's genes are matched to them by orthology.
Only part of this genome's gene assignments is listed here.

## Genes
- ftsZ (P6U16_19670): cell division protein FtsZ [K03531]

Name of this pathway: Cell cycle - Caulobacter - Rhizobium sp. 32-5/1
KEGG pathway rhio04112
Class: Cellular Processes > Cell growth and death
